A KEGG organism pathway
Organism: Bradyrhizobium sp. ORS 285 (Prokaryotes > Bacteria > Alphaproteobacteria > Bradyrhizobium)
The steps and any description are KEGG's general ones. This genome's genes are matched to them by orthology.

## Reaction sequence 1
Step 1: Pantothenate => D-4'-Phosphopantothenate. ATP + Pantothenate <=> ADP + D-4'-Phosphopantothenate (R03018, EC 2.7.1.33). Catalysed by type I pantothenate kinase: coaA (BRAD285_7498).
Step 2: D-4'-Phosphopantothenate => (R)-4'-Phosphopantothenoyl-L-cysteine. CTP + D-4'-Phosphopantothenate + L-Cysteine <=> CMP + Diphosphate + (R)-4'-Phosphopantothenoyl-L-cysteine (R04231, EC 6.3.2.5). Catalysed by phosphopantothenoylcysteine decarboxylase / phosphopantothenate---cysteine ligase: coaBC (BRAD285_7592).
Step 3: (R)-4'-Phosphopantothenoyl-L-cysteine => Pantetheine 4'-phosphate. (R)-4'-Phosphopantothenoyl-L-cysteine <=> Pantetheine 4'-phosphate + CO2 (R03269, EC 4.1.1.36). Catalysed by phosphopantothenoylcysteine decarboxylase / phosphopantothenate---cysteine ligase: coaBC.
Step 4: Pantetheine 4'-phosphate <=> Dephospho-CoA. ATP + Pantetheine 4'-phosphate <=> Diphosphate + Dephospho-CoA (R03035, EC 2.7.7.3). Catalysed by pantetheine-phosphate adenylyltransferase: kdtB (BRAD285_3386).
Step 5: Dephospho-CoA => CoA. ATP + Dephospho-CoA <=> ADP + CoA (R00130, EC 2.7.1.24). Catalysed by dephospho-CoA kinase: coaE (BRAD285_7479).

## Reaction sequence 2 (genes listed for only part of it)
Step 1: L-Valine <=> 3-Methyl-2-oxobutanoic acid. L-Valine + 2-Oxoglutarate <=> 3-Methyl-2-oxobutanoic acid + L-Glutamate (R01214, EC 2.6.1.42). Catalysed by branched-chain amino acid aminotransferase: BRAD285_7046, BRAD285_6009.
Step 2: 3-Methyl-2-oxobutanoic acid => 2-Dehydropantoate. Reaction R01226. No gene is listed for this step.
Step 3: 2-Dehydropantoate <=> (R)-Pantoate. (R)-Pantoate + NADP+ <=> 2-Dehydropantoate + NADPH + H+ (R02472, EC 1.1.1.169). Catalysed by 2-dehydropantoate 2-reductase: panE (BRAD285_7322), BRAD285_3014.
Step 4: New starting compound: L-Aspartate => beta-Alanine. Reaction R00489. No gene is listed for this step.
Step 5: (R)-Pantoate + beta-Alanine => Pantothenate. ATP + (R)-Pantoate + beta-Alanine <=> AMP + Diphosphate + Pantothenate (R02473, EC 6.3.2.1). Catalysed by pantoate--beta-alanine ligase: panC (BRAD285_4330).

## Further reactions
- 3-Aminopropanal => beta-Alanine. 3-Aminopropanal + NAD+ + H2O <=> beta-Alanine + NADH + H+ (R00904, EC 1.2.1.3). Catalysed by aldehyde dehydrogenase (NAD+): xylC (BRAD285_2913), BRAD285_4865, BRAD285_1084, BRAD285_3199, BRAD285_2770.
- Pantetheine 4'-phosphate <=> Dephospho-CoA. Dephospho-CoA + H2O <=> Pantetheine 4'-phosphate + AMP (R03036, EC 3.6.1.9). Catalysed by nucleoside triphosphate diphosphatase: mazG (BRAD285_3522).
- CoA + Apo-[acyl-carrier protein] => Acyl-carrier protein + Adenosine 3',5'-bisphosphate. CoA + Apo-[acyl-carrier protein] <=> Adenosine 3',5'-bisphosphate + Acyl-carrier protein (R01625, EC 2.7.8.7). Catalysed by holo-[acyl-carrier protein] synthase: acpS (BRAD285_4229).
- Pyruvate => (S)-2-Acetolactate. (S)-2-Acetolactate + CO2 <=> 2 Pyruvate (R00226, EC 2.2.1.6). Catalysed by acetolactate synthase I/II/III large subunit: ilvI (BRAD285_1644), BRAD285_4219, BRAD285_0956, BRAD285_3518, BRAD285_4745; acetolactate synthase I/III small subunit: ilvH (BRAD285_1646).
- (S)-2-Acetolactate => (R)-2,3-Dihydroxy-3-methylbutanoate. (R)-2,3-Dihydroxy-3-methylbutanoate + NADP+ <=> (S)-2-Acetolactate + NADPH + H+ (R04439, EC 1.1.1.86). Catalysed by ketol-acid reductoisomerase: ilvC (BRAD285_1649).
- (R)-2,3-Dihydroxy-3-methylbutanoate => 3-Methyl-2-oxobutanoic acid. (R)-2,3-Dihydroxy-3-methylbutanoate <=> 3-Methyl-2-oxobutanoic acid + H2O (R04441, EC 4.2.1.9). Catalysed by dihydroxy-acid dehydratase: ilvD (BRAD285_3298), ilvD (BRAD285_5034), ilvD (BRAD285_4576).
- 5,6-Dihydrouracil => 3-Ureidopropionate. 5,6-Dihydrouracil + H2O <=> 3-Ureidopropionate (R02269, EC 3.5.2.2). Catalysed by dihydropyrimidinase: dht (BRAD285_6139), BRAD285_0987, hyuA (BRAD285_5499).
- 3-Ureidopropionate => beta-Alanine. 3-Ureidopropionate + H2O <=> beta-Alanine + CO2 + Ammonia (R00905, EC 3.5.1.6). Catalysed by beta-ureidopropionase / N-carbamoyl-L-amino-acid hydrolase: BRAD285_0520, BRAD285_4813.
- Pantetheine => Pantetheine 4'-phosphate. ATP + Pantetheine <=> ADP + Pantetheine 4'-phosphate (R02971, EC 2.7.1.33). Catalysed by type I pantothenate kinase: coaA.
- N-((R)-Pantothenoyl)-L-cysteine => (R)-4'-Phosphopantothenoyl-L-cysteine. ATP + N-((R)-Pantothenoyl)-L-cysteine <=> ADP + (R)-4'-Phosphopantothenoyl-L-cysteine (R04391, EC 2.7.1.33). Catalysed by type I pantothenate kinase: coaA.

The pathway described above: Pantothenate and CoA biosynthesis - Bradyrhizobium sp. ORS 285
KEGG pathway bro00770
Class: Metabolism > Metabolism of cofactors and vitamins

## Modules complete in this genome
- Valine/isoleucine biosynthesis, pyruvate => valine / 2-oxobutanoate => isoleucine (M00019)
- Coenzyme A biosynthesis, pantothenate => CoA (M00120)
